# Cardiolipin Biosynthesis CL(i-12:0/23:0/23:0/23:0) (PW290011)

Organism: Homo sapiens
Category: Metabolic

## Description
Cardiolipin (CL) is an important component of the inner mitochondrial membrane where it constitutes about 20% of the total lipid composition. It is essential for the optimal function of numerous enzymes that are involved in mitochondrial energy metabolism (Wikipedia). Cardiolipin biosynthesis occurs mainly in the mitochondria, but there also exists an alternative synthesis route for CDP-diacylglycerol that takes place in the endoplasmic reticulum. This second route may supplement this pathway. All membrane-localized enzymes are coloured dark green in the image. First, dihydroxyacetone phosphate (or glycerone phosphate) from glycolysis is used by the cytosolic enzyme glycerol-3-phosphate dehydrogenase [NAD(+)] to synthesize sn-glycerol 3-phosphate. Second, the mitochondrial outer membrane enzyme glycerol-3-phosphate acyltransferase esterifies an acyl-group to the sn-1 position of sn-glycerol 3-phosphate to form 1-acyl-sn-glycerol 3-phosphate (lysophosphatidic acid or LPA). Third, the enzyme 1-acyl-sn-glycerol-3-phosphate acyltransferase converts LPA into phosphatidic acid (PA or 1,2-diacyl-sn-glycerol 3-phosphate) by esterifying an acyl-group to the sn-2 position of the glycerol backbone. PA is then transferred to the inner mitochondrial membrane to continue cardiolipin synthesis. Fourth, magnesium-dependent phosphatidate cytidylyltransferase catalyzes the conversion of PA into CDP-diacylglycerol. Fifth, CDP-diacylglycerol--glycerol-3-phosphate 3-phosphatidyltransferase synthesizes phosphatidylglycerophosphate (PGP). Sixth, phosphatidylglycerophosphatase and protein-tyrosine phosphatase dephosphorylates PGP to form phosphatidylglycerol (PG). Last, cardiolipin synthase catalyzes the synthesis of cardiolipin by transferring a phosphatidyl group from a second CDP-diacylglycerol to PG. It requires a divalent metal cation cofactor.

## Proteins
Glycerol-3-phosphate dehydrogenase [NAD(+)], cytoplasmic (GPD1, P21695); 1-Acyl-sn-glycerol-3-phosphate acyltransferase epsilon (AGPAT5, Q9NUQ2); Phosphatidate cytidylyltransferase 2 (CDS2, O95674); CDP-diacylglycerol--glycerol-3-phosphate 3-phosphatidyltransferase, mitochondrial (PGS1, Q32NB8); Phosphatidylglycerophosphatase and protein-tyrosine phosphatase 1 (PTPMT1, Q8WUK0); Cardiolipin synthase (CRLS1, Q9UJA2); Glycerol-3-phosphate acyltransferase

## Genes in the diagram
GPAM

## Metabolites
Coenzyme A; Cytidine monophosphate; Cytidine triphosphate; Dihydroxyacetone phosphate; Glycerol 3-phosphate; Hydrogen Ion; Isododecanoyl-CoA; LysoPA(i-12:0/0:0); NAD; NADH; PG(16:0/16:0); Phosphate; Pyrophosphate; Water

## Reactions among these elements
1. Dihydroxyacetone phosphate + NADH => Glycerol 3-phosphate + NAD; enzyme: Glycerol-3-phosphate dehydrogenase [NAD(+)], cytoplasmic (GPD1)
2. Isododecanoyl-CoA + Glycerol 3-phosphate => Coenzyme A + LysoPA(i-12:0/0:0); enzyme: Glycerol-3-phosphate acyltransferase (GPAM)

## References
PMID 16678169, PMID 21173190, PMID 22409430, PMID 18238778